Model Exported from COBRA Toolbox (emilpaulitz/PCM): Oxidative phosphate pentose cycle
Organism: an organism or community that the file does not name
22 reactions and 10 genes.

1. D-ribose-5-phosphate aldose-ketose-isomerase, EC 5.3.1.6
   D-Ribose 5-phosphate + 0.000129888 prot_G00656 → Ribulose 5-phosphate  (chloroplast)
   Genes: ATAre_2_3G13840
   KEGG R01056; MetaNetX MNXR189850

2. D-ribose-5-phosphate aldose-ketose-isomerase (reversible), EC 5.3.1.6
   Ribulose 5-phosphate + 0.00196342 prot_G00656 → D-Ribose 5-phosphate  (chloroplast)
   Genes: ATAre_2_3G13840
   KEGG R01056; MetaNetX MNXR189850

3. D-sedoheptulose-7-phosphate:thiamin diphosphate glycolaldehydetransferase (reversible), EC 2.2.1.1
   D-Ribose 5-phosphate + alpha,beta-Dihydroxyethyl-TPP + 0.173234 prot_G00519 → ThPP, Thiamine pyrophosphate + 2 H+, proton + Sedoheptulose 7-phosphate  (chloroplast)
   Genes: ATAre_2_2G44090
   KEGG R06863; MetaNetX MNXR143595

4. D-xylulose-5-phosphate:thiamin diphosphate glycolaldehydetransferase;, EC 2.2.1.1
   ThPP, Thiamine pyrophosphate + 2 H+, proton + Xylulose 5-phosphate + 0.173234 prot_G00519 → Glyceraldehyde 3-phosphate + alpha,beta-Dihydroxyethyl-TPP  (chloroplast)
   Genes: ATAre_2_2G44090
   KEGG R06861; MetaNetX MNXR110598

5. D-xylulose-5-phosphate:thiamin diphosphate glycolaldehydetransferase; (reversible), EC 2.2.1.1
   Glyceraldehyde 3-phosphate + alpha,beta-Dihydroxyethyl-TPP + 0.173234 prot_G00519 → ThPP, Thiamine pyrophosphate + 2 H+, proton + Xylulose 5-phosphate  (chloroplast)
   Genes: ATAre_2_2G44090
   KEGG R06861; MetaNetX MNXR110598

6. D-xylulose-5-phosphate:thiamin diphosphate glycolaldehydetransferase;, EC 2.2.1.1
   ThPP, Thiamine pyrophosphate + 2 H+, proton + Xylulose 5-phosphate + 0.173354 prot_G00833 → Glyceraldehyde 3-phosphate + alpha,beta-Dihydroxyethyl-TPP  (chloroplast)
   Genes: ATAre_2_3G55620
   KEGG R06861; MetaNetX MNXR110598

7. D-xylulose-5-phosphate:thiamin diphosphate glycolaldehydetransferase; (reversible), EC 2.2.1.1
   Glyceraldehyde 3-phosphate + alpha,beta-Dihydroxyethyl-TPP + 0.173354 prot_G00833 → ThPP, Thiamine pyrophosphate + 2 H+, proton + Xylulose 5-phosphate  (chloroplast)
   Genes: ATAre_2_3G55620
   KEGG R06861; MetaNetX MNXR110598

8. D-sedoheptulose-7-phosphate:thiamin diphosphate glycolaldehydetransferase, EC 2.2.1.1
   ThPP, Thiamine pyrophosphate + 2 H+, proton + Sedoheptulose 7-phosphate + 0.173234 prot_G00519 → D-Ribose 5-phosphate + alpha,beta-Dihydroxyethyl-TPP  (chloroplast)
   Genes: ATAre_2_2G44090
   KEGG R06863; MetaNetX MNXR143595

9. D-sedoheptulose-7-phosphate:thiamin diphosphate glycolaldehydetransferase (reversible), EC 2.2.1.1
   D-Ribose 5-phosphate + alpha,beta-Dihydroxyethyl-TPP + 0.173354 prot_G00833 → ThPP, Thiamine pyrophosphate + 2 H+, proton + Sedoheptulose 7-phosphate  (chloroplast)
   Genes: ATAre_2_3G55620
   KEGG R06863; MetaNetX MNXR143595

10. D-sedoheptulose-7-phosphate:thiamin diphosphate glycolaldehydetransferase, EC 2.2.1.1
   ThPP, Thiamine pyrophosphate + 2 H+, proton + Sedoheptulose 7-phosphate + 0.173354 prot_G00833 → D-Ribose 5-phosphate + alpha,beta-Dihydroxyethyl-TPP  (chloroplast)
   Genes: ATAre_2_3G55620
   KEGG R06863; MetaNetX MNXR143595

11. alpha-D-Glucose 6-phosphate ketol-isomerase (reversible), EC 5.3.1.9, 5.1.3.15
   2 H+, proton + beta-D-glucose 6-phosphate + 0.0349147 prot_G01040 → alpha-D-Glucose 6-phosphate  (chloroplast)
   Genes: ATAre_2_4G31440
   Rhea 16249, 16250; KEGG R02739; MetaNetX MNXR153713

12. alpha-D-Glucose 6-phosphate ketol-isomerase, EC 5.3.1.9, 5.1.3.15
   alpha-D-Glucose 6-phosphate + 0.00798561 prot_G01040 → 2 H+, proton + beta-D-glucose 6-phosphate  (chloroplast)
   Genes: ATAre_2_4G31440
   Rhea 16249, 16250; KEGG R02739; MetaNetX MNXR153713

13. sedoheptulose-7-phosphate:D-glyceraldehyde-3-phosphate glyceronetransferase, EC 2.2.1.2
   2 H+, proton + Glyceraldehyde 3-phosphate + Sedoheptulose 7-phosphate + 0.849979 prot_G01237 → D-Fructose 6-phosphate + Erythrose 4-phosphate  (chloroplast)
   Genes: ATAre_2_5G21180
   Rhea 17053, 17054; KEGG R08575; MetaNetX MNXR112107

14. alpha-D-Glucose 6-phosphate ketol-isomerase (reversible), EC 5.3.1.9
   D-Fructose 6-phosphate + 0.0239568 prot_G01040 → alpha-D-Glucose 6-phosphate  (chloroplast)
   Genes: ATAre_2_4G31440
   Rhea 11816, 11817; KEGG R02740; MetaNetX MNXR197739

15. alpha-D-Glucose 6-phosphate ketol-isomerase, EC 5.3.1.9
   alpha-D-Glucose 6-phosphate + 0.00467626 prot_G01040 → D-Fructose 6-phosphate  (chloroplast)
   Genes: ATAre_2_4G31440
   Rhea 11816, 11817; KEGG R02740; MetaNetX MNXR197739

16. sedoheptulose-7-phosphate:D-glyceraldehyde-3-phosphate glyceronetransferase (reversible), EC 2.2.1.2
   D-Fructose 6-phosphate + Erythrose 4-phosphate + 0.495503 prot_G01237 → 2 H+, proton + Glyceraldehyde 3-phosphate + Sedoheptulose 7-phosphate  (chloroplast)
   Genes: ATAre_2_5G21180
   Rhea 17053, 17054; KEGG R08575; MetaNetX MNXR112107

17. beta-D-glucose-6-phosphate:NADP+ 1-oxoreductase, EC 1.1.1.49
   NADP+ + beta-D-glucose 6-phosphate + 0.00198503 prot_G00183 → NADPH + H+, proton + Glucono-delta-lactone-6-phosphate  (chloroplast)
   Genes: ATAre_2_1G18160
   KEGG R02736; MetaNetX MNXR191105

18. beta-D-glucose-6-phosphate:NADP+ 1-oxoreductase, EC 1.1.1.49
   NADP+ + beta-D-glucose 6-phosphate + 0.00196267 prot_G00267 → NADPH + H+, proton + Glucono-delta-lactone-6-phosphate  (chloroplast)
   Genes: ATAre_2_1G32340
   KEGG R02736; MetaNetX MNXR191105

19. beta-D-glucose-6-phosphate:NADP+ 1-oxoreductase, EC 1.1.1.49
   NADP+ + beta-D-glucose 6-phosphate + 0.00195733 prot_G01452 → NADPH + H+, proton + Glucono-delta-lactone-6-phosphate  (chloroplast)
   Genes: ATAre_2_5G20900
   KEGG R02736; MetaNetX MNXR191105

20. beta-D-glucose-6-phosphate:NADP+ 1-oxoreductase, EC 1.1.1.49
   NADP+ + beta-D-glucose 6-phosphate + 0.00190955 prot_G01549 → NADPH + H+, proton + Glucono-delta-lactone-6-phosphate  (chloroplast)
   Genes: ATAre_2_5G35850
   KEGG R02736; MetaNetX MNXR191105

21. D-Ribulose-5-phosphate 3-epimerase (reversible), EC 5.1.3.1
   Xylulose 5-phosphate + 0.000975235 prot_G01466 → Ribulose 5-phosphate  (chloroplast)
   Genes: ATAre_2_5G59540
   Rhea 13677, 13678; KEGG R01529; MetaNetX MNXR104083

22. D-Ribulose-5-phosphate 3-epimerase, EC 5.1.3.1
   Ribulose 5-phosphate + 0.000975235 prot_G01466 → Xylulose 5-phosphate  (chloroplast)
   Genes: ATAre_2_5G59540
   Rhea 13677, 13678; KEGG R01529; MetaNetX MNXR104083